Threonine and Lysine Metabolism in Escherichia coli (genome 562.19823)
Subsystem of BiGGr 562_19823, a genome-scale metabolic model of Escherichia coli (genome 562.19823). It holds 19 reactions and 26 genes.
The model file names no subsystems; reactions are grouped by the subsystem or pathway that their identifiers have in BiGG, VMH, KEGG or MetaCyc, so a group may be only a fragment of its pathway.

1. succinyl-diaminopimelate desuccinylase (SDPDS), EC 3.5.1.18
   water + N-(3-carboxylatopropionyl)-LL-2,6-diaminopimelate(2-) => (2S,6S)-2,6-diaminopimelic acid dizwitterion + succinate(2-)  (cytosol)
   Genes: NOBPDFOK_01956
   Rhea 22608

2. diaminopimelate epimerase (DAPE), EC 5.1.1.7
   (2S,6S)-2,6-diaminopimelic acid dizwitterion <=> meso-2,6-diaminopimelic acid dizwitterion  (cytosol)
   Genes: NOBPDFOK_00578
   Rhea 15393

3. diaminopimelate decarboxylase (DAPDC), EC 4.1.1.20
   meso-2,6-diaminopimelic acid dizwitterion + hydron => carbon dioxide + L-lysinium(1+)  (cytosol)
   Genes: NOBPDFOK_01605
   Rhea 15101

4. lysine 2,3-aminomutase (LYSAM), EC 5.4.3.2
   L-lysinium(1+) <=> (3S)-3,6-diammoniohexanoate  (cytosol)
   Genes: NOBPDFOK_04866
   Rhea 19177

5. lysine decarboxylase (LYSDC), EC 4.1.1.18
   hydron + L-lysinium(1+) => cadaverine(2+) + carbon dioxide  (cytosol)
   Genes: NOBPDFOK_04420 or NOBPDFOK_04963
   Rhea 22352

6. homoserine kinase (HSK), EC 2.7.1.39
   ATP(4-) + L-homoserine => ADP(3-) + hydron + O-phosphonato-L-homoserine(2-)  (cytosol)
   Genes: NOBPDFOK_04597
   Rhea 13985

7. aspartate kinase (ASPK), EC 2.7.2.4
   L-aspartate(1-) + ATP(4-) <=> 4-phosphonato-L-aspartic acid(2-) + ADP(3-)  (cytosol)
   Genes: NOBPDFOK_04598 or NOBPDFOK_05158 or NOBPDFOK_05070
   Rhea 23776

8. aspartate-semialdehyde dehydrogenase (ASAD), EC 1.2.1.11
   L-aspartic acid 4-semialdehyde + NADP(3-) + hydrogenphosphate <=> 4-phosphonato-L-aspartic acid(2-) + hydron + NADPH(4-)  (cytosol)
   Genes: NOBPDFOK_00993
   Rhea 24284

9. dihydrodipicolinate reductase (NADPH) (DHDPRy), EC 1.3.1.26
   (S)-2,3-dihydrodipicolinate(2-) + hydron + NADPH(4-) => NADP(3-) + (S)-2,3,4,5-tetrahydrodipicolinate(2-)  (cytosol)
   Genes: NOBPDFOK_04570

10. homoserine dehydrogenase (NADPH) (HSDy), EC 1.1.1.3
   L-homoserine + NADP(3-) <=> L-aspartic acid 4-semialdehyde + hydron + NADPH(4-)  (cytosol)
   Genes: NOBPDFOK_05158 or NOBPDFOK_04598
   Rhea 15761

11. dihydrodipicolinate synthase (DHDPS)
   L-aspartic acid 4-semialdehyde + pyruvate => (S)-2,3-dihydrodipicolinate(2-) + 2 water + hydron  (cytosol)
   Genes: NOBPDFOK_01946
   Rhea 14845

12. L-allo-threonine dehydrogenase (ATHRDHr), EC 1.1.1.381
   L-allothreonine zwitterion + NADP(3-) <=> L-2-amino-3-oxobutanoic acid + hydron + NADPH(4-)  (cytosol)
   Genes: NOBPDFOK_03025
   Rhea 30055

13. L-2-amino-3-oxobutanoate decarboxylation (spontaneous) (AOBUTDs), EC 1.1.1.381
   L-2-amino-3-oxobutanoic acid + hydron => ammonioacetone + carbon dioxide  (cytosol)
   Genes: GAP
   Rhea 25653

14. aminopropanol dehydrogenase reversible (APPLDHr), EC 1.1.1.75, 2.3.1.37
   ammonioacetone + hydron + NADH(2-) <=> (2R)-2-hydroxypropylammonium + NAD(1-)  (cytosol)
   Genes: NOBPDFOK_05153
   Rhea 16517

15. tetrahydrodipicolinate succinylase (THDPS), EC 2.3.1.117
   water + succinyl-CoA(5-) + (S)-2,3,4,5-tetrahydrodipicolinate(2-) => coenzyme A(4-) + L-2-succinylamino-6-oxoheptanedioate(3-)  (cytosol)
   Genes: NOBPDFOK_04441
   Rhea 17325

16. succinyldiaminopimelate transaminase (SDPTA), EC 2.6.1.17
   2-oxoglutarate(2-) + N-(3-carboxylatopropionyl)-LL-2,6-diaminopimelate(2-) <=> L-glutamate(1-) + L-2-succinylamino-6-oxoheptanedioate(3-)  (cytosol)
   Genes: NOBPDFOK_01064 or NOBPDFOK_03256 or NOBPDFOK_02779 or NOBPDFOK_01788 or NOBPDFOK_03665
   Rhea 11960

17. phospho-L-threonine phosphatase (periplasmic) (PTHRpp), EC 3.1.3
   water + O-phosphonato-L-threonine(2-) => hydrogenphosphate + L-threonine zwitterion  (periplasm)
   Genes: NOBPDFOK_05036 or NOBPDFOK_04165
   Rhea 30579

18. L-allo-Threonine Aldolase (THRA2)
   L-allothreonine zwitterion => acetaldehyde + glycine  (cytosol)
   Genes: NOBPDFOK_01868 or NOBPDFOK_03702
   Rhea 26209

19. Threonine aldolase (THRA), EC 4.1.2.48, 4.1.2.5
   L-threonine zwitterion => acetaldehyde + glycine  (cytosol)
   Genes: NOBPDFOK_01868 or NOBPDFOK_03702
   Rhea 19625

Genes: NOBPDFOK_04866, NOBPDFOK_01956, NOBPDFOK_00578, NOBPDFOK_04570, NOBPDFOK_04597, NOBPDFOK_01064, NOBPDFOK_03256, NOBPDFOK_02779, NOBPDFOK_01788, NOBPDFOK_03665, NOBPDFOK_01946, NOBPDFOK_04598, NOBPDFOK_05158, NOBPDFOK_05070, NOBPDFOK_00993, NOBPDFOK_01605, NOBPDFOK_05036, NOBPDFOK_04165, NOBPDFOK_04420, NOBPDFOK_04963, NOBPDFOK_04441, NOBPDFOK_01868, NOBPDFOK_03702, NOBPDFOK_03025, NOBPDFOK_05153, GAP